One subsystem of SRR9220658.asm1 (Gibbons-Lab/2021_microbiome_course_data), a genome-scale metabolic model of an organism or community that the file does not name: 15 reactions and 19 genes.
The model file names no subsystems; reactions are grouped by the subsystem or pathway that their identifiers have in BiGG, VMH, KEGG or MetaCyc, so a group may be only a fragment of its pathway.

reaction | equation | compartment | EC | gene rule | PMID
Murein polymerizing transglycosylase | 2 Undecaprenyl-diphospho-N-acetylmuramoyl-(N-acetylglucosamine)-L-ala-D-glu-meso-2,6-diaminopimeloyl-D-ala-D-ala [cytosol] => 2 H+ [cytosol] + Two linked disacharide pentapeptide murein units (uncrosslinked, middle of chain) [periplasm] + 2 Undecaprenyl diphosphate [cytosol] | several | - | k141_168_249 or k141_168_312 or k141_1_71 or k141_63_161 or (k141_161_17 and k141_168_312) or (k141_161_17 and k141_1_71) or (k141_161_17 and k141_63_161) or (k141_123_191 and k141_161_17 and k141_168_254) or (k141_161_17 and k141_168_254 and k141_168_312) or (k141_161_17 and k141_168_254 and k141_1_71) or (k141_161_17 and k141_168_254 and k141_63_161) | -
Murein crosslinking transpeptidase 1A:(A2pm->D-ala) (periplasm) | Two linked disacharide pentapeptide murein units (uncrosslinked, middle of chain) => D-Alanine + Two disacharide linked murein units, pentapeptide crosslinked tetrapeptide (A2pm->D-ala) (middle of chain) | periplasm | - | k141_118_99 or k141_168_249 or k141_168_312 or k141_63_161 or (k141_118_99 and k141_168_249 and k141_168_312) or (k141_118_99 and k141_168_249 and k141_63_161) | -
Murein D,D-carboxypeptidase (murein5px4p) (periplasm) | H2O + Two disacharide linked murein units, pentapeptide crosslinked tetrapeptide (A2pm->D-ala) (middle of chain) => D-Alanine + Two disacharide linked murein units, tetrapeptide corsslinked tetrapeptide (A2pm->D-ala) (middle of chain) | periplasm | 3.4.16.4 | k141_118_102 or k141_123_165 or k141_146_70 or k141_203_119 or k141_209_40 or k141_21_9 | -
Murein L,D-carboxypeptidase (murein5px4p) (periplasm) | H2O + Two disacharide linked murein units, pentapeptide crosslinked tetrapeptide (A2pm->D-ala) (middle of chain) => D-Alanyl-D-alanine + Two disacharide linked murein units, tripeptide crosslinked tetrapeptide (A2pm->D-ala) (middle of chain) | periplasm | 3.4.17.13 | k141_102_18 or k141_209_127 or k141_209_15 or k141_93_382 or k141_93_67 | -
Murein crosslinking transpeptidase 1B:(A2pm->A2pm) (periplasm) | Two linked disacharide pentapeptide murein units (uncrosslinked, middle of chain) => D-Alanyl-D-alanine + Two disacharide linked murein units, pentapeptide corsslinked tripeptide (A2pm->A2pm) (middle of chain) | periplasm | - | k141_118_99 or k141_168_312 or k141_209_127 or k141_63_161 or k141_93_67 | -
Murein L,D-carboxypeptidase (murein5px3p) (periplasm) | H2O + Two disacharide linked murein units, pentapeptide corsslinked tripeptide (A2pm->A2pm) (middle of chain) => D-Alanyl-D-alanine + Two disacharide linked murein units, tripeptide crosslinked tripeptide (A2pm->A2pm) (middle of chain) | periplasm | 3.4.17.13 | k141_102_18 or k141_209_127 or k141_209_15 or k141_93_382 or k141_93_67 | -
Murein D,D-carboxypeptidase (murein5p5p) (periplasm) | H2O + Two linked disacharide pentapeptide murein units (uncrosslinked, middle of chain) => D-Alanine + Two linked disacharide pentapeptide and tetrapeptide murein units (uncrosslinked, middle of chain) | periplasm | 3.4.16.4 | k141_118_102 or k141_123_165 or k141_146_70 or k141_203_119 or k141_209_40 or k141_21_9 | -
Murein D,D-carboxypeptidase (murein5p4p) (periplasm) | H2O + Two linked disacharide pentapeptide and tetrapeptide murein units (uncrosslinked, middle of chain) => D-Alanine + Two linked disacharide tetrapeptide murein units (uncrosslinked, middle of chain) | periplasm | 3.4.16.4 | k141_118_102 or k141_123_165 or k141_146_70 or k141_203_119 or k141_209_40 or k141_21_9 | -
Murein L,D-carboxypeptidase (murein4p4p) (periplasm) | H2O + Two linked disacharide tetrapeptide murein units (uncrosslinked, middle of chain) => D-Alanine + Two linked disacharide tetrapeptide and tripeptide murein units (uncrosslinked, middle of chain) | periplasm | 3.4.17.13 | k141_102_18 or k141_209_127 or k141_209_15 or k141_93_382 or k141_93_67 | -
Murein L,D-carboxypeptidase (murein4p3p) (periplasm) | H2O + Two linked disacharide tetrapeptide and tripeptide murein units (uncrosslinked, middle of chain) => D-Alanine + Two linked disacharide tripeptide murein units (uncrosslinked, middle of chain) | periplasm | 3.4.17.13 | k141_102_18 or k141_209_127 or k141_209_15 or k141_93_382 or k141_93_67 | -
Murein L,D-carboxypeptidase (murein5p5p) (periplasm) | H2O + Two linked disacharide pentapeptide murein units (uncrosslinked, middle of chain) => D-Alanyl-D-alanine + Two linked disacharide pentapeptide and tripeptide murein units (uncrosslinked, middle of chain) | periplasm | 3.4.17.13 | k141_102_18 or k141_209_127 or k141_209_15 or k141_93_382 or k141_93_67 | -
Murein D,D-carboxypeptidase (murein5p3p) (periplasm) | H2O + Two linked disacharide pentapeptide and tripeptide murein units (uncrosslinked, middle of chain) => D-Alanine + Two linked disacharide tetrapeptide and tripeptide murein units (uncrosslinked, middle of chain) | periplasm | 3.4.16.4 | k141_118_102 or k141_123_165 or k141_146_70 or k141_203_119 or k141_209_40 or k141_21_9 | -
Murein polymerizing transglycosylase 2 (three linked units) | Two linked disacharide pentapeptide murein units (uncrosslinked, middle of chain) [periplasm] + Undecaprenyl-diphospho-N-acetylmuramoyl-(N-acetylglucosamine)-L-ala-D-glu-meso-2,6-diaminopimeloyl-D-ala-D-ala [cytosol] => H+ [cytosol] + Three linked disacharide pentapeptide murein units (uncrosslinked, middle of chain) [periplasm] + Undecaprenyl diphosphate [cytosol] | several | - | k141_168_312 or k141_1_71 or k141_63_161 or (k141_161_17 and k141_168_312) or (k141_161_17 and k141_1_71) or (k141_161_17 and k141_63_161) or (k141_123_191 and k141_161_17 and k141_168_254) or (k141_161_17 and k141_168_254 and k141_168_312) or (k141_161_17 and k141_168_254 and k141_1_71) or (k141_161_17 and k141_168_254 and k141_63_161) | -
Murein crosslinking transpeptidase 1A:(A2pm->D-ala) (periplasm) | Three linked disacharide pentapeptide murein units (uncrosslinked, middle of chain) => 2 D-Alanine + Three disacharide linked murein units (pentapeptide crosslinked tetrapeptide (A2pm->D-ala) tetrapeptide corsslinked tetrapeptide (A2pm->D-ala)) (middle of chain) | periplasm | - | k141_118_99 or k141_168_249 or k141_168_312 or k141_63_161 or (k141_118_99 and k141_168_249 and k141_168_312) or (k141_118_99 and k141_168_249 and k141_63_161) | -
Murein D,D-carboxypeptidase (murein5px4px4p) (periplasm) | H2O + Three disacharide linked murein units (pentapeptide crosslinked tetrapeptide (A2pm->D-ala) tetrapeptide corsslinked tetrapeptide (A2pm->D-ala)) (middle of chain) => D-Alanine + Three disacharide linked murein units (tetrapeptide crosslinked tetrapeptide (A2pm->D-ala) & tetrapeptide corsslinked tetrapeptide (A2pm->D-ala)) (middle of chain) | periplasm | 3.4.16.4 | k141_118_102 or k141_123_165 or k141_146_70 or k141_203_119 or k141_209_40 or k141_21_9 | -

Subsystem: Murein Biosynthesis